392828.3 (emmamglass/ProbioticsAndWomensHealth): Fructose and mannose metabolism
Organism: Actinomadura chibensis
18 reactions and 35 genes.
The model file names no subsystems; reactions are grouped by the subsystem or pathway that their identifiers have in BiGG, VMH, KEGG or MetaCyc, so a group may be only a fragment of its pathway.
Identifiers like cap:CLDAP_34980 are KEGG genes, often of other species, which seem to stand in for this genome's matching genes.

1. Fructose-1-Phosphate Kinase, EC 2.7.1.56
   D-fructose-1-phosphate + ATP ⇌ D-fructose-1,6-bisphosphate + ADP + H+  (cytosol)
   Genes: sfk:KY5_3405c

2. D-Fructose 1-phosphate D-glyceraldehyde-3-phosphate-lyase, EC 4.1.2.13
   D-fructose-1-phosphate ⇌ Glycerone-phosphate + D-Glyceraldehyde  (cytosol)
   Genes: cap:CLDAP_34980 or sva:SVA_3455 or actw:F7P10_22490 or noa:BKM31_18690 or src:M271_06170

3. L-Fuculose-1-Phosphate Lactaldehyde-Lyase, EC 4.1.2.17
   L-Fuculose1-phosphate ⇌ L-Lactaldehyde + Glycerone-phosphate  (cytosol)
   Genes: halc:EY643_13550 or dvm:DvMF_1965 or actw:F7P10_04605 or apn:Asphe3_40730

4. D-Mannose 6-phosphate 1,6-phosphomutase, EC 5.4.2.8
   D-Mannose1-phosphate ⇌ D-mannose-6-phosphate  (cytosol)
   Genes: actw:F7P10_12430 or actw:F7P10_41445 or actw:F7P10_11770

5. D-mannose-6-phosphate aldose-ketose-isomerase, EC 5.3.1.8
   D-mannose-6-phosphate ⇌ 6-O-phosphonato-beta-D-fructofuranose  (cytosol)
   Genes: actw:F7P10_41085 or actw:F7P10_11760

6. ATP:D-fructose 6-phosphotransferase, EC 2.7.1.1, 2.7.1.4
   ATP + D-Fructose ⇌ ADP + H+ + 6-O-phosphonato-beta-D-fructofuranose  (cytosol)
   Genes: micg:GJV80_01630

7. Diphosphate:Beta-D-Fructose-6-Phosphate 1-Phosphotransferase, EC 2.7.1.90
   PPi + 6-O-phosphonato-beta-D-fructofuranose ⇌ Phosphate + H+ + 1,6-di-O-phosphonato-beta-D-fructofuranose  (cytosol)
   Genes: actw:F7P10_36460

8. L-Rhamnonate hydro-lyase, EC 4.2.1.90
   L-Rhamnonate → 2-Dehydro-3-deoxy-L-rhamnonate + H2O  (cytosol)
   Genes: ttr:Tter_2518

9. Mannose-1-Phosphate Guanylyltransferase, EC 2.7.7.13
   GTP + D-Mannose1-phosphate → PPi + GDP-mannose  (cytosol)
   Genes: actw:F7P10_41445 or alo:CRK59736 or ful:C4N20_04100 or dra:DR_0710 or actw:F7P10_11895 or vej:VEJY3_01155 or gta:BCM27_09670

10. GDP-D-mannose 4,6-dehydratase, EC 4.2.1.47
   GDP-mannose → GDP-4-dehydro-D-rhamnose + H2O  (cytosol)
   Genes: actw:F7P10_40520

11. L-fucose:NAD+ 1-oxidoreductase, EC 1.1.1.122
   L-Fucose + NAD ⇌ L-Fucono-1,5-lactone + NADH + H+  (cytosol)
   Genes: ptp:RCA23_c06470 or ssyi:EKG83_02075

12. Protein-N(pai)-phosphohistidine:sugar N(pai)-phosphotransferase, EC 2.7.1.69
   D-Mannitol + Protein N-pros-phosphohistidine ⇌ 1-O-phosphonato-D-mannitol + Protein histidine  (cytosol)
   Genes: dat:HRM2_08670

13. D-Glucitol:NAD+ 2-oxidoreductase, EC 1.1.1.124, 1.1.1.138, 1.1.1.14
   Sorbitol + NAD ⇌ NADH + H+ + D-Fructose  (cytosol)
   Genes: msv:Mesil_0902 or pnp:IJ22_49190

14. beta-D-Fructan fructohydrolase, EC 3.2.1.80
   Levan + H2O ⇌ D-Fructose  (cytosol)
   Genes: marf:CJ739_2575

15. D-Allose-6-Phosphate Aldose-Ketose-Isomerase, EC 5.3.1.-
   D-Allose 6-phosphate ⇌ Allulose 6-phosphate  (cytosol)
   Genes: actw:F7P10_08505

16. L-Rhamnose ketol-isomerase, EC 5.3.1.14
   alpha-L-Rhamnose ⇌ L-Rhamnulose  (cytosol)
   Genes: actw:F7P10_04095

17. ATP:L-rhamnulose 1-phosphotransferase, EC 2.7.1.5
   L-Rhamnulose + ATP ⇌ L-Rhamnulose 1-phosphate + ADP + H+  (cytosol)
   Genes: actw:F7P10_04145

18. D-sorbitol-6-phosphate:NAD 2-oxidoreductase, EC 1.1.1.140
   D-mannitol-1-phosphate + NAD ⇌ NADH + H+ + D-fructose-6-phosphate  (cytosol)
   Genes: alus:STSP2_02437